Nucleotide Salvage Pathway in Escherichia coli str. K-12 substr. MG1655
Subsystem of ecModel of iML1515 (NBISweden/workshop_omics_integration), a genome-scale metabolic model of Escherichia coli str. K-12 substr. MG1655. It holds 8 reactions and 1 gene.
The model file names no subsystems; reactions are grouped by the subsystem or pathway that their identifiers have in BiGG, VMH, KEGG or MetaCyc, so a group may be only a fragment of its pathway.

1. CDP phosphohydrolase, EC 3.6.1.5, 3.6.1.6
   H2O + CDP C9H12N3O11P2 -> H+ + Phosphate + CMP C9H12N3O8P  (cytosol)
   Genes: yibQ

2. CMP nucleosidase, EC 3.2.2.10
   H2O + CMP C9H12N3O8P -> Alpha-D-Ribose 5-phosphate + Cytosine  (cytosol)

3. Nucleoside diphosphatase  UDP, EC 3.1.3.2, 3.6.1.5, 3.6.1.6
   H2O + UDP C9H11N2O12P2 -> H+ + UMP C9H11N2O9P + Phosphate  (cytosol)
   Genes: yibQ

4. DATP amine hydrolysis (spontaneous)
   H+ + DATP + H2O -> Ammonium + DITP(4-)  (cytosol)
   Genes: none (spontaneous)

5. Guanylate cyclase, EC 4.6.1.1, 4.6.1.2
   GTP -> Diphosphate + 3',5'-Cyclic GMP  (cytosol)

6. ATP amine hydrolysis (spontaneous), EC 3.5.4.17, 3.5.4.18
   H+ + ATP + H2O -> Ammonium + ITP C10H11N4O14P3  (cytosol)
   Genes: none (spontaneous)

7. GTP amine hydrolysis (spontaneous)
   H+ + H2O + GTP -> XTP + Ammonium  (cytosol)
   Genes: none (spontaneous)

8. Carbamate deaminase, EC 3.5.1.110, 4.2.1.104
   2 H+ + Carbamate -> Ammonium + CO2 CO2  (cytosol)
   Genes: none (spontaneous)